AGORA2 Escherichia coli O104 H4 str Ec11 4987: Peptide metabolism
Organism: Escherichia coli O104 H4 str Ec11 4987
18 reactions and 10 genes.

1. Hydrolysis of L-alanyl-L-aspartate (ALAASP1c), EC 3.4.11.23
   L-alanyl-L-aspartate + Water ⇌ L-alanine + L-aspartate  (cytosol)
   Genes: (WP_001018194.1 or BAE69_RS17665) or BAE69_RS15970 or BAE69_RS05210 or BAE69_RS21895 or BAE69_RS18130 or BAE69_RS21355 or (BAE69_RS05890 or WP_000133582.1) or (BAE69_RS16435 or BAE69_RS21355)
   MetaNetX MNXR63966

2. Hydrolysis of L-alanyl-L-glutamine (ALAGLN1c), EC 3.4.11.23
   L-alanyl-L-glutamine + Water ⇌ L-alanine + L-glutamine  (cytosol)
   Genes: (BAE69_RS17665 or WP_001018194.1) or BAE69_RS15970 or BAE69_RS05210 or BAE69_RS21895 or BAE69_RS18130 or BAE69_RS21355 or (WP_000133582.1 or BAE69_RS05890) or (BAE69_RS21355 or BAE69_RS16435)
   MetaNetX MNXR63967

3. Hydrolysis of L-alanyl-L-glutamate (ALAGLU1c), EC 3.4.11.23
   L-alanyl-L-glutamate + Water ⇌ L-alanine + L-glutamate  (cytosol)
   Genes: (BAE69_RS17665 or WP_001018194.1) or BAE69_RS15970 or BAE69_RS05210 or BAE69_RS21895 or BAE69_RS18130 or BAE69_RS21355 or (BAE69_RS05890 or WP_000133582.1) or (BAE69_RS21355 or BAE69_RS16435)
   MetaNetX MNXR46338

4. Hydrolysis of L-alanylglycine (ALAGLY1c), EC 3.4.11.23
   L-alanylglycine + Water ⇌ L-alanine + Glycine  (cytosol)
   Genes: (BAE69_RS17665 or WP_001018194.1) or BAE69_RS15970 or BAE69_RS05210 or BAE69_RS21895 or BAE69_RS18130 or BAE69_RS21355 or (WP_000133582.1 or BAE69_RS05890) or (BAE69_RS21355 or BAE69_RS16435)
   MetaNetX MNXR63968

5. Hydrolysis of L-alanyl-L-histidine (ALAHIS1c), EC 3.4.11.23
   L-alanyl-L-histidine + Water ⇌ L-alanine + L-histidine  (cytosol)
   Genes: (BAE69_RS17665 or WP_001018194.1) or BAE69_RS15970 or BAE69_RS05210 or BAE69_RS21895 or BAE69_RS18130 or BAE69_RS21355 or (BAE69_RS05890 or WP_000133582.1) or (BAE69_RS16435 or BAE69_RS21355)
   MetaNetX MNXR63969

6. Hydrolysis of L-alanyl-L-leucine (ALALEU1c), EC 3.4.11.23
   L-alanyl-L-leucine + Water ⇌ L-alanine + L-leucine  (cytosol)
   Genes: (BAE69_RS17665 or WP_001018194.1) or BAE69_RS15970 or BAE69_RS05210 or BAE69_RS21895 or BAE69_RS18130 or BAE69_RS21355 or (BAE69_RS05890 or WP_000133582.1) or (BAE69_RS16435 or BAE69_RS21355)
   MetaNetX MNXR14387

7. Hydrolysis of L-alanyl-L-threonine (ALATHR1c), EC 3.4.11.23
   L-alanyl-L-threonine + Water ⇌ L-alanine + L-threonine  (cytosol)
   Genes: (BAE69_RS17665 or WP_001018194.1) or BAE69_RS15970 or BAE69_RS05210 or BAE69_RS21895 or BAE69_RS18130 or BAE69_RS21355 or (BAE69_RS05890 or WP_000133582.1) or (BAE69_RS16435 or BAE69_RS21355)
   MetaNetX MNXR80879

8. Hydrolysis of L-methionyl-L-alanine (METALA1c), EC 3.4.11.23
   Water + L-methionyl-L-alanine ⇌ L-alanine + L-methionine  (cytosol)
   Genes: (BAE69_RS17665 or WP_001018194.1) or BAE69_RS15970 or BAE69_RS05210 or BAE69_RS21895 or BAE69_RS18130 or BAE69_RS21355 or (BAE69_RS05890 or WP_000133582.1) or (BAE69_RS21355 or BAE69_RS16435)
   MetaNetX MNXR80876

9. Hydrolysis of Glycyl-L-methionine (GLYMET1c), EC 3.4.11.23
   Glycyl-L-methionine + Water ⇌ Glycine + L-methionine  (cytosol)
   Genes: (BAE69_RS17665 or WP_001018194.1) or BAE69_RS15970 or BAE69_RS05210 or BAE69_RS21895 or BAE69_RS18130 or BAE69_RS21355 or (BAE69_RS05890 or WP_000133582.1) or (BAE69_RS21355 or BAE69_RS16435)
   MetaNetX MNXR63965

10. Hydrolysis of Glycyl-L-asparagine (GLYASN1c), EC 3.4.11.23
   Glycyl-L-asparagine + Water ⇌ L-asparagine + Glycine  (cytosol)
   Genes: (BAE69_RS17665 or WP_001018194.1) or BAE69_RS15970 or BAE69_RS05210 or BAE69_RS21895 or BAE69_RS18130 or BAE69_RS21355 or (BAE69_RS05890 or WP_000133582.1) or (BAE69_RS16435 or BAE69_RS21355)
   MetaNetX MNXR63971

11. Hydrolysis of Glycyl-L-aspartate (GLYASP1c), EC 3.4.11.23
   Glycyl-L-aspartate + Water ⇌ L-aspartate + Glycine  (cytosol)
   Genes: (BAE69_RS17665 or WP_001018194.1) or BAE69_RS15970 or BAE69_RS05210 or BAE69_RS21895 or BAE69_RS18130 or BAE69_RS21355 or (BAE69_RS05890 or WP_000133582.1) or (BAE69_RS16435 or BAE69_RS21355)
   MetaNetX MNXR63975

12. Hydrolysis of Glycyl-L-glutamine (GLYGLN1c), EC 3.4.11.23
   Glycyl-L-glutamine + Water ⇌ L-glutamine + Glycine  (cytosol)
   Genes: (BAE69_RS17665 or WP_001018194.1) or BAE69_RS15970 or BAE69_RS05210 or BAE69_RS21895 or BAE69_RS18130 or BAE69_RS21355 or (BAE69_RS05890 or WP_000133582.1) or (BAE69_RS21355 or BAE69_RS16435)
   MetaNetX MNXR63972

13. Hydrolysis of Glycyl-L-glutamate (GLYGLU1c), EC 3.4.11.23
   Glycyl-L-glutamate + Water ⇌ L-glutamate + Glycine  (cytosol)
   Genes: (BAE69_RS17665 or WP_001018194.1) or BAE69_RS15970 or BAE69_RS05210 or BAE69_RS21895 or BAE69_RS18130 or BAE69_RS21355 or (WP_000133582.1 or BAE69_RS05890) or (BAE69_RS16435 or BAE69_RS21355)
   MetaNetX MNXR63973

14. Hydrolysis of Glycylleucine (GLYLEUHYDROc), EC 3.4.11.2
   Glycylleucine + Water ⇌ Glycine + L-leucine  (cytosol)
   Genes: (BAE69_RS17665 or WP_001018194.1) or BAE69_RS15970 or BAE69_RS05210 or BAE69_RS21895 or BAE69_RS18130 or BAE69_RS21355 or (BAE69_RS05890 or WP_000133582.1) or (BAE69_RS21355 or BAE69_RS16435)
   MetaNetX MNXR100349

15. Hydrolysis of Glycylphenylalanine (GLYPHEHYc), EC 3.4.11.2
   Glycylphenylalanine + Water ⇌ Glycine + L-phenylalanine  (cytosol)
   Genes: (WP_001018194.1 or BAE69_RS17665) or BAE69_RS15970 or BAE69_RS05210 or BAE69_RS21895 or BAE69_RS18130 or BAE69_RS21355 or (BAE69_RS05890 or WP_000133582.1) or (BAE69_RS21355 or BAE69_RS16435)
   MetaNetX MNXR100357

16. Hydrolysis of Prolylglycine (GLYPROPRO1c), EC 3.4.13.18
   Glycylproline + Water ⇌ Glycine + L-proline  (cytosol)
   Genes: (BAE69_RS17665 or WP_001018194.1) or BAE69_RS15970 or BAE69_RS05210 or BAE69_RS21895 or BAE69_RS18130 or BAE69_RS21355 or (BAE69_RS05890 or WP_000133582.1) or (BAE69_RS16435 or BAE69_RS21355)
   MetaNetX MNXR100360

17. Hydrolysis of Glycyl-L-tyrosine (GLYTYR1c), EC 3.4.11.23
   Glycyl-L-tyrosine + Water ⇌ Glycine + L-tyrosine  (cytosol)
   Genes: (BAE69_RS17665 or WP_001018194.1) or BAE69_RS15970 or BAE69_RS05210 or BAE69_RS21895 or BAE69_RS18130 or BAE69_RS21355 or (WP_000133582.1 or BAE69_RS05890) or (BAE69_RS16435 or BAE69_RS21355)
   MetaNetX MNXR29607

18. Gly-Cys aminopeptidase (AMPTASEGC)
   Gly-Cys + Water → L-cysteine + Glycine  (cytosol)
   Genes: (BAE69_RS17665 or WP_001018194.1) or BAE69_RS15970 or BAE69_RS05210 or BAE69_RS21895 or BAE69_RS18130 or BAE69_RS21355 or (WP_000133582.1 or BAE69_RS05890) or (BAE69_RS16435 or BAE69_RS21355)
   MetaNetX MNXR29604

Genes: WP_001018194.1, BAE69_RS17665, BAE69_RS15970, BAE69_RS05210, BAE69_RS21895, BAE69_RS18130, BAE69_RS21355, BAE69_RS05890, WP_000133582.1, BAE69_RS16435